One subsystem of KBase model GCF_000026325.1, a genome-scale metabolic model of Escherichia coli UMN026: 15 reactions and 15 genes.
The model file names no subsystems; reactions are grouped by the subsystem or pathway that their identifiers have in BiGG, VMH, KEGG or MetaCyc, so a group may be only a fragment of its pathway.

- NAD + NADPH ⇌ NADH + NADP in the cytosol. NADPH:NAD+ oxidoreductase (B-specific) (EC 1.6.1.1, 1.6.1.2, 1.6.1.3), encoded by ECUMN_4493 or ECUMN_1891 or ECUMN_1890.
- ATP + NAD ⇌ NADP + ADP + H+ in the cytosol. ATP:NAD+ 2'-phosphotransferase (EC 2.7.1.23), encoded by ECUMN_2939.
- NAD + L-Aspartate → NADH + 2 H+ + Iminoaspartate in the cytosol. L-aspartate:NAD+ oxidoreductase (deaminating) (EC 1.4.1.21), no gene assigned.
- Glycerone-phosphate + Iminoaspartate → 2 H2O + Phosphate + Quinolinate in the cytosol. glycerone phosphate:iminosuccinate alkyltransferase (cyclizing) (EC 2.5.1.72), encoded by ECUMN_0834.
- H+ + PRPP + Quinolinate → CO2 + PPi + Nicotinate ribonucleotide in the cytosol. Nicotinate-nucleotide:pyrophosphate phosphoribosyltransferase (carboxylating) (EC 2.4.2.19), encoded by ECUMN_0106.
- H2O + Nicotinate ribonucleotide → Phosphate + Nicotinate D-ribonucleoside in the cytosol. Nicotinate D-ribonucleotide phosphohydrolase (EC 3.1.3.5), encoded by ECUMN_0519 and ECUMN_4472.
- Phosphate + Nicotinate D-ribonucleoside ⇌ H+ + Niacin + Ribose 1-phosphate in the cytosol. Nicotinate D-ribonucleoside:orthophosphate ribosyltransferase (EC 2.4.2.1), encoded by ECUMN_5008.
- PPi + Nicotinate ribonucleotide ⇌ PRPP + Niacin in the cytosol. Nicotinate D-ribonucleotide:diphosphate phosphoribosyltransferase (EC 2.4.2.11), encoded by ECUMN_1125.
- Phosphate + N-Ribosylnicotinamide ⇌ H+ + Nicotinamide + Ribose 1-phosphate in the cytosol. N-Ribosylnicotinamide:orthophosphate ribosyltransferase (EC 2.4.2.1), encoded by ECUMN_5008.
- H2O + Nicotinamide → NH3 + Niacin in the cytosol. Nicotinamide amidohydrolase (EC 3.5.1.19, 3.5.1.4), encoded by ECUMN_2057.
- ATP + Nicotinate ribonucleotide ⇌ PPi + Deamido-NAD in the cytosol. ATP:nicotinamide-nucleotide adenylyltransferase (EC 2.7.7.1, 2.7.7.18), encoded by ECUMN_0733.
- ATP + NH3 + Deamido-NAD → NAD + PPi + AMP + 2 H+ in the cytosol. deamido-NAD+:ammonia ligase (AMP-forming) (EC 6.3.1.5, 6.3.5.1), encoded by ECUMN_2029.
- H2O + Nicotinamide ribonucleotide → Phosphate + N-Ribosylnicotinamide in the cytosol. Nicotinamide ribonucleotide phosphohydrolase (EC 3.1.3.5), encoded by (ECUMN_0519 and ECUMN_4472) or ECUMN_4591.
- ATP + N-Ribosylnicotinamide ⇌ ADP + H+ + Nicotinamide ribonucleotide in the cytosol. ATP:N-ribosylnicotinamide 5'-phosphotransferase (EC 2.7.1.22), encoded by ECUMN_5014.
- ATP + Nicotinamide ribonucleotide ⇌ NAD + PPi in the cytosol. ATP:nicotinamide-nucleotide adenylyltransferase (EC 2.7.7.1, 2.7.7.18), encoded by ECUMN_5014.

Subsystem: Nicotinate and nicotinamide metabolism